One subsystem of 936153.3 (emmamglass/PATHGENN), a genome-scale metabolic model of Enterococcus faecalis 62: 3 reactions and 2 genes.
The model file names no subsystems; reactions are grouped by the subsystem or pathway that their identifiers have in BiGG, VMH, KEGG or MetaCyc, so a group may be only a fragment of its pathway.
Identifiers like psuu:Psuf_018500 are KEGG genes, often of other species, which seem to stand in for this genome's matching genes.

1. 4-fluoromuconolactone lyase (decyclizing), EC 5.5.1.1
   4-Fluoromuconolactone -> 3-Fluoro-cis,cis-muconate + H+  (cytosol)
   Genes: psuu:Psuf_018500

2. 5-fluoromuconolactone lactonohydrolase, EC 3.1.1.45
   5-Fluoromuconolactone + H2O <-> F- + 2 H+ + Maleylacetate  (cytosol)
   Genes: llu:AKJ09_01258

3. 4-fluoromuconolactone lactonohydrolase, EC 3.1.1.45
   H2O + 4-Fluoromuconolactone <-> 2 H+ + F- + Maleylacetate  (cytosol)
   Genes: llu:AKJ09_01258

Subsystem: Fluorobenzoate degradation